coenzyme A biosynthesis II (eukaryotic) in an organism or community that the file does not name
Subsystem of output_orthofinder_from_ec042 (PaulineGHG/aucomana), a genome-scale metabolic model of an organism or community that the file does not name. It holds 3 reactions and 3 genes.

- H+ + (R)-4'-phosphopantothenoyl-L-cysteine -> 4'-phosphopantetheine + CO2 in the cytosol. coenzyme A biosynthesis bifunctional protein [includes: phosphopantothenoylcysteine decarboxylase; phosphopantothenate-cysteine ligase], encoded by SF3678.
- H+ + 4'-phosphopantetheine + ATP -> 3'-dephospho-CoA + diphosphate in the cytosol. phosphopantetheine adenylyltransferase, encoded by SF3673.
- 3'-dephospho-CoA + ATP -> H+ + coenzyme A + ADP in the cytosol. dephospho-CoA kinase, encoded by SF0100.

Genes: SF0100, SF3678, SF3673